TBhypo2152Balanced (celawson87/reverseEcology): Purine conversions|pyrimidine conversions
Organism: an organism or community that the file does not name
9 reactions and 1 gene.

reaction | equation | compartment | EC | gene rule | PMID
rxn01678: ATP:nucleoside-diphosphate phosphatransferase | ATP + dUDP <=> ADP + dUTP | cytoplasm | 2.7.4.6 | kb|g.234891.CDS.793 | -
rxn00117: ATP:nucleoside-diphosphate phosphatransferase | ATP + UDP <=> ADP + UTP | cytoplasm | 2.7.4.6 | kb|g.234891.CDS.793 | -
rxn00839: ATP:nucleoside-diphosphate phosphatransferase | ATP + dADP <=> ADP + dATP | cytoplasm | 2.7.4.6 | kb|g.234891.CDS.793 | -
rxn00409: ATP:nucleoside-diphosphate phosphatransferase | ATP + CDP <=> ADP + CTP | cytoplasm | 2.7.4.6 | kb|g.234891.CDS.793 | -
rxn01673: ATP:nucleoside-diphosphate phosphatransferase | ATP + dCDP <=> ADP + dCTP | cytoplasm | 2.7.4.6 | kb|g.234891.CDS.793 | -
rxn00515: ATP:nucleoside-diphosphate phosphatransferase | ATP + IDP <=> ADP + ITP | cytoplasm | 2.7.4.6 | kb|g.234891.CDS.793 | -
rxn01512: ATP:nucleoside-diphosphate phosphatransferase | ATP + dTDP <=> ADP + TTP | cytoplasm | 2.7.4.6 | kb|g.234891.CDS.793 | -
rxn01353: ATP:nucleoside-diphosphate phosphatransferase | ATP + dGDP <=> ADP + dGTP | cytoplasm | 2.7.4.6 | kb|g.234891.CDS.793 | -
rxn00237: ATP:nucleoside-diphosphate phosphatransferase | ATP + GDP <=> ADP + GTP | cytoplasm | 2.7.4.6 | kb|g.234891.CDS.793 | -